Glycerophospholipid metabolism in Lachnospiraceae bacterium UBA4631 (metagenomic species pangenome msp_2005)
Subsystem of Gut microbiome atlas model msp_2005, a genome-scale metabolic model of Lachnospiraceae bacterium UBA4631 (metagenomic species pangenome msp_2005). It holds 9 reactions.
The model file names no subsystems; reactions are grouped by the subsystem or pathway that their identifiers have in BiGG, VMH, KEGG or MetaCyc, so a group may be only a fragment of its pathway.

1. sn-Glycerol-3-phosphate:NAD+ 2-oxidoreductase, EC 1.1.1.8, 1.1.1.94, 1.1.1.261
   NADH + H+ + Glycerone-phosphate -> NAD + Glycerol-3-phosphate  (cytosol)

2. CTP:sn-glycerol-3-phosphate cytidylyltransferase, EC 2.7.7.39
   CTP + Glycerol-3-phosphate <-> PPi + CDPglycerol  (cytosol)

3. CDPdiacylglycerol:sn-glycerol-3-phosphate 3-phosphatidyltransferase, EC 2.7.8.5
   Glycerol-3-phosphate + CDP-diacylglycerol -> CMP + Phosphatidylglycerophosphate  (cytosol)

4. sn-Glycerol-3-phosphate:NADP+ 2-oxidoreductase, EC 1.1.1.261, 1.1.1.94
   NADPH + H+ + Glycerone-phosphate -> NADP + Glycerol-3-phosphate  (cytosol)

5. sn-Glycero-3-phosphocholine glycerophosphohydrolase, EC 3.1.4.2, 3.1.4.46
   H2O + Glycerophosphocholine -> Glycerol-3-phosphate + Choline  (cytosol)

6. sn-Glycero-3-phosphoethanolamine glycerophosphohydrolase, EC 3.1.4.2, 3.1.4.46
   H2O + Glycerophosphoethanolamine -> Glycerol-3-phosphate + Aminoethanol  (cytosol)

7. CTP:phosphatidate cytidyltransferase, EC 2.7.7.41
   CTP + 1,2-diacyl-sn-glycerol 3-phosphate <-> PPi + CDP-diacylglycerol  (cytosol)

8. rxn06081, EC 2.7.8.-
   CDP-diacylglycerol + Phosphatidylglycerol -> CMP + Cardiolipin  (cytosol)

9. cardiolipin synthase, EC 2.7.8.-
   2 Phosphatidylglycerol <-> Glycerol + Cardiolipin  (cytosol)